One subsystem of AGORA 1.03 Bacillus subtilis str. 168, a genome-scale metabolic model of Bacillus subtilis str. 168: 4 reactions and 5 genes.

reaction | equation | compartment | EC | gene rule | PMID
Dimethylallyltranstransferase | Dimethylallyl diphosphate + Isopentenyl diphosphate -> Geranyl diphosphate + Diphosphate | cytosol | 2.5.1.1 | unknown gene and g.423.peg.1747 and unknown genes | -
Geranyltranstransferase | Geranyl diphosphate + Isopentenyl diphosphate -> Farnesyl diphosphate + Diphosphate | cytosol | 2.5.1.10 | (unknown gene and g.423.peg.1747 and unknown genes or g.423.peg.1747 | -
Farnesyltranstransferase | Farnesyl diphosphate + Isopentenyl diphosphate -> 2-trans,6-trans,10-trans-geranylgeranyl diphosphate(3-) + Diphosphate | cytosol | 2.5.1.29 | g.423.peg.1095 or g.423.peg.1425 or g.423.peg.766 | -
Farnesyltranstransferase (Trans, Trans, Cis-Geranylgeranyl Diphosphate-Generating) | Farnesyl diphosphate + Isopentenyl diphosphate -> Diphosphate + trans,trans,cis-Geranylgeranyl diphosphate | cytosol | 2.5.1.- | g.423.peg.377 | -

Subsystem: Cholesterol metabolism